Pathway: Nicotinate and nicotinamide metabolism - Bibersteinia trehalosi USDA-ARS-USMARC-190
KEGG pathway btra00760
Organism: Bibersteinia trehalosi USDA-ARS-USMARC-190 (Prokaryotes > Bacteria > other Gammaproteobacteria > Bibersteinia)
Projected from a reference pathway through KEGG orthologs, so not all of it need apply to this organism.
Class: Metabolism > Metabolism of cofactors and vitamins

## Reactions
  Nicotinate D-ribonucleotide <=> Deamino-NAD+. ATP + Nicotinate D-ribonucleotide <=> Diphosphate + Deamino-NAD+ (R03005, EC 2.7.7.1). Catalysed by HTH-type transcriptional regulator, transcriptional repressor of NAD biosynthesis genes: F544_20230.
  Nicotinate D-ribonucleotide => Nicotinate D-ribonucleoside. Nicotinate D-ribonucleotide + H2O <=> Nicotinate D-ribonucleoside + Orthophosphate (R03346, EC 3.1.3.5). Catalysed by 5'/3'-nucleotidase: F544_20360; 5'-nucleotidase / UDP-sugar diphosphatase: F544_12900.
  Nicotinate D-ribonucleoside <=> Nicotinate. Nicotinate D-ribonucleoside + Orthophosphate <=> Nicotinate + alpha-D-Ribose 1-phosphate + H+ (R02295, EC 2.4.2.1). Catalysed by purine-nucleoside phosphorylase: F544_18840.
  Deamino-NAD+ => Nicotinate D-ribonucleotide. Deamino-NAD+ + H2O <=> AMP + Nicotinate D-ribonucleotide (R03004, EC 3.6.1.9). Catalysed by nucleoside triphosphate diphosphatase: F544_13120.
  NAD+ => Nicotinamide D-ribonucleotide. NAD+ + H2O <=> AMP + Nicotinamide D-ribonucleotide (R00103, EC 3.6.1.9). Catalysed by nucleoside triphosphate diphosphatase: F544_13120.
  Nicotinamide D-ribonucleotide <=> NAD+. ATP + Nicotinamide D-ribonucleotide <=> Diphosphate + NAD+ (R00137, EC 2.7.7.1). Catalysed by HTH-type transcriptional regulator, transcriptional repressor of NAD biosynthesis genes: F544_20230.
  NAD+ => NADP+. ATP + NAD+ <=> ADP + NADP+ (R00104, EC 2.7.1.23). Catalysed by NAD+ kinase: F544_8580.
  NAD+ => Nicotinamide. NAD+ + Histone N6-acetyl-L-lysine + H2O <=> Nicotinamide + Histone-L-lysine + O-Acetyl-ADP-ribose + H+ (R10633, EC 2.3.1.286). Catalysed by NAD-dependent protein deacetylase/lipoamidase: F544_14150.
  NAD+ => Nicotinamide. NAD+ + Protein N6-acetyl-L-lysine + H2O <=> Nicotinamide + Protein lysine + O-Acetyl-ADP-ribose + H+ (R10634, EC 2.3.1.286). Catalysed by NAD-dependent protein deacetylase/lipoamidase: F544_14150.
  NAD+ <=> NADP+. NADPH + NAD+ + H+ <=> NADP+ + NADH + H+ (R13176, EC 7.1.1.1). Catalysed by proton-translocating NAD(P)+ transhydrogenase subunit alpha: F544_14850; proton-translocating NAD(P)+ transhydrogenase subunit beta: F544_14860.
  Nicotinamide D-ribonucleotide <=> Nicotinamide. Nicotinamide D-ribonucleotide + Diphosphate <=> Nicotinamide + 5-Phospho-alpha-D-ribose 1-diphosphate (R01271, EC 2.4.2.12). Catalysed by nicotinamide phosphoribosyltransferase: F544_11210.
  Nicotinamide D-ribonucleotide => Nicotinamide-beta-riboside. Nicotinamide D-ribonucleotide + H2O <=> Nicotinamide-beta-riboside + Orthophosphate (R02323, EC 3.1.3.5). Catalysed by 5'/3'-nucleotidase: F544_20360; 5'-nucleotidase / UDP-sugar diphosphatase: F544_12900.
  Nicotinamide-beta-riboside <=> Nicotinamide. Nicotinamide-beta-riboside + Orthophosphate <=> Nicotinamide + alpha-D-Ribose 1-phosphate (R02294, EC 2.4.2.1). Catalysed by purine-nucleoside phosphorylase: F544_18840.
  Nicotinamide-beta-riboside => Nicotinamide D-ribonucleotide. ATP + Nicotinamide-beta-riboside <=> ADP + Nicotinamide D-ribonucleotide (R02324, EC 2.7.1.22). Catalysed by HTH-type transcriptional regulator, transcriptional repressor of NAD biosynthesis genes: F544_20230.
